Other glycan degradation - Sphingopyxis sp. PAMC25046
KEGG pathway sphx00511
Organism: Sphingopyxis sp. PAMC25046 (Prokaryotes > Bacteria > Alphaproteobacteria > Sphingopyxis)
Projected from a reference pathway through KEGG orthologs, so not all of it need apply to this organism.
Only part of this genome's gene assignments is listed here.
Class: Metabolism > Glycan biosynthesis and metabolism

## Genes
* E5675_06915: beta-galactosidase [K01190; EC 3.2.1.23]
* E5675_06820: beta-N-acetylhexosaminidase [K12373; EC 3.2.1.52]
